One subsystem of Lactobacillus fermentum strain MTCC 25067 (Tjmoutinho/Lactobacillus), a genome-scale metabolic model of Limosilactobacillus fermentum: 4 reactions and 3 genes.
The model file names no subsystems; reactions are grouped by the subsystem or pathway that their identifiers have in BiGG, VMH, KEGG or MetaCyc, so a group may be only a fragment of its pathway.

- D-Ribulose5-phosphate -> Formate + H+ + 3-4-dihydroxy-2-butanone4-phosphate in the cytosol. D-ribulose 5-phosphate formate-lyase (L-3,4-dihydroxybutan-2-one 4-phosphate-forming) (EC 4.1.99.12), encoded by 1613_._155_._peg_._1590.
- ATP + Riboflavin <-> ADP + FMN + H+ in the cytosol. ATP:riboflavin 5'-phosphotransferase (EC 2.7.1.26), encoded by 1613_._155_._peg_._774 and 1613_._155_._peg_._774.
- ATP + FMN -> PPi + FAD in the cytosol. ATP:FMN adenylyltransferase (EC 2.7.7.2), encoded by 1613_._155_._peg_._774 and 1613_._155_._peg_._774.
- H2O + H+ + 2,5-Diamino-6-(5'-phosphoribosylamino)-4-pyrimidineone -> NH3 + 5-Amino-6--5-phosphoribosylaminouracil in the cytosol. 2,5-Diamino-6-hydroxy-4-(5-phosphoribosylamino)-pyrimidine 2-aminohydrolase (EC 3.5.4.26), encoded by 1613_._155_._peg_._1084.

Subsystem: Riboflavin metabolism